2015_03_02_model (marichards/methanococcus): Biotin metabolism
Organism: an organism or community that the file does not name
4 reactions and 4 genes.
The model file names no subsystems; reactions are grouped by the subsystem or pathway that their identifiers have in BiGG, VMH, KEGG or MetaCyc, so a group may be only a fragment of its pathway.

- H + CoA + ATP + Pimelate → PPi + AMP + Pimeloyl-CoA in the cytosol. 6-Carboxyhyxanoate:CoA ligase (AMP-forming) (EC 6.2.1.14), encoded by mmp1575.
- H + L-Alanine + Pimeloyl-CoA → CO2 + CoA + 8-Amino-7-oxononanoate in the cytosol. 6-Carboxyhexanoyl-CoA:L-alanine C-carboxyhexanoyltransferase (EC 2.3.1.47), encoded by mmp1574.
- S-Adenosyl-L-methionine + 8-Amino-7-oxononanoate ⇌ 7-8-Diaminononanoate + S-Adenosyl-4-methylthio-2-oxobutanoate in the cytosol. S-Adenosyl-L-methionine:8-amino-7-oxononanoate aminotransferase (EC 2.6.1.62), encoded by mmp0865.
- CO2 + ATP + 7-8-Diaminononanoate → 3 H + Phosphate + ADP + Dethiobiotin in the cytosol. 7,8-Diaminononanoate:carbon-dioxide cyclo-ligase (EC 6.3.3.3), encoded by mmp1573.